Histidine metabolism in Lactobacillus plantarum (strain ATCC BAA-793 / NCIMB 8826 / WCFS1)
Subsystem of Path2Models BMID000000141951, a genome-scale metabolic model of Lactobacillus plantarum (strain ATCC BAA-793 / NCIMB 8826 / WCFS1). It holds 12 reactions and 14 genes.
The model assigns no subsystems; reactions are grouped by the KEGG pathway of their KEGG reaction, so a group may be only a fragment of its pathway. Arrows are two-way because the pipeline did not curate directions.

1. 1-(5-phospho-D-ribosyl)-ATP:diphosphate phospho-alpha-D-ribosyl-transferase, EC 2.4.2.17
   ATP + 5-phosphoribosyl diphosphate <-> diphosphate(3-) + 1-(5-phospho-D-ribosyl)-ATP  (intracellular)
   Genes: lp_2560 or lp_2561
   KEGG R01071

2. Phosphoribosyl-ATP pyrophosphohydrolase, EC 3.6.1.31
   H(+) + diphosphate(3-) + 1-(5-phosphoribosyl)-5'-AMP <-> 1-(5-phospho-D-ribosyl)-ATP + H2O  (intracellular)
   Genes: lp_2552
   KEGG R04035

3. 5-Amino-2-oxopentanoate:2-oxoglutarate aminotransferase, EC 2.6.1.9
   3-(imidazol-4-yl)-2-oxopropyl phosphate(2-) + L-glutamate <-> L-histidinol phosphate(1-) + 2-oxoglutarate  (intracellular)
   Genes: lp_2551
   KEGG R03243

4. L-Histidinol-phosphate phosphohydrolase, EC 3.1.3.15
   L-histidinol(1+) + phosphate <-> L-histidinol phosphate(1-) + H2O  (intracellular)
   Genes: lp_2563
   KEGG R03013

5. D-erythro-1-(Imidazol-4-yl)glycerol 3-phosphate hydro-lyase, EC 4.2.1.19
   3-(imidazol-4-yl)-2-oxopropyl phosphate(2-) + H2O <-> D-erythro-1-(imidazol-4-yl)glycerol 3-phosphate(2-)  (intracellular)
   Genes: lp_2558
   KEGG R03457

6. R04558, EC 2.4.2.-, 4.1.3.-
   H(+) + D-erythro-1-(imidazol-4-yl)glycerol 3-phosphate(2-) + 5-amino-1-(5-phospho-D-ribosyl)imidazole-4-carboxamide(2-) + L-glutamate <-> 5-[(5-phospho-1-deoxy-D-ribulos-1-ylimino)methylamino]-1-(5-phospho-D-ribosyl)imidazole-4-carboxamide + L-glutamine zwitterion  (intracellular)
   Genes: lp_2554 or lp_2557
   KEGG R04558

7. N-(5'-Phospho-D-ribosylformimino)-5-amino-1- (5''-phospho-D-ribosyl)-4-imidazolecarboxamide ketol-isomerase, EC 5.3.1.16
   1-(5-phospho-D-ribosyl)-5-[(5-phospho-D-ribosylamino)methylideneamino]imidazole-4-carboxamide(4-) <-> 5-[(5-phospho-1-deoxy-D-ribulos-1-ylimino)methylamino]-1-(5-phospho-D-ribosyl)imidazole-4-carboxamide  (intracellular)
   Genes: lp_2556
   KEGG R04640

8. 1-(5-phospho-D-ribosyl)-AMP 1,6-hydrolase, EC 3.5.4.19
   1-(5-phospho-D-ribosyl)-5-[(5-phospho-D-ribosylamino)methylideneamino]imidazole-4-carboxamide(4-) <-> 1-(5-phosphoribosyl)-5'-AMP + H2O  (intracellular)
   Genes: lp_2553
   KEGG R04037

9. S-adenosyl-L-methionine:L-histidine N-methyltransferase, EC 2.1.1.-
   H(+) + S-adenosyl-L-homocysteine + N(pros)-methyl-L-histidine <-> L-histidine zwitterion + S-adenosyl-L-methionine  (intracellular)
   Genes: lp_1533 or lp_3226
   KEGG R01159

10. L-histidinal:NAD+ oxidoreductase, EC 1.1.1.23
   H2O + L-histidinal + NAD(+) <-> 2 H(+) + NADH(2-) + L-histidine zwitterion  (intracellular)
   Genes: lp_2559
   KEGG R01163

11. Imidazole acetaldehyde:NAD+ oxidoreductase, EC 1.2.1.3
   2 H(+) + NADH(2-) + imidazole-4-acetate <-> imidazole-4-acetaldehyde + H2O + NAD(+)  (intracellular)
   Genes: lp_0047
   KEGG R04065

12. L-Histidinol:NAD+ oxidoreductase, EC 1.1.1.23
   H(+) + NADH(2-) + L-histidinal <-> L-histidinol(1+) + NAD(+)  (intracellular)
   Genes: lp_2559
   KEGG R03012